Aminobacterium_colombiense_DSM_12261_SEED_model (Waschina/gapseqEval): Ascorbate and aldarate metabolism
Organism: Aminobacterium colombiense DSM 12261
3 reactions and 3 genes.
The model file names no subsystems; reactions are grouped by the subsystem or pathway that their identifiers have in BiGG, VMH, KEGG or MetaCyc, so a group may be only a fragment of its pathway.

1. galactarate hydro lyase 5 dehydro 4 deoxy D glucarate forming (rxn03887_c0), EC 4.2.1.42
   D-Mucic acid → H2O + 5-Dehydro-4-deoxy-D-glucarate  (cytosol_0)
   Genes: fig|572547.3.peg.1794

2. rxn07493 (rxn07493_c0), EC 2.7.7.-, 2.7.7.69
   Phosphate + H+ + GDP-L-galactose ⇌ GDP + L-Galactose 1-phosphate  (cytosol_0)
   Genes: fig|572547.3.peg.1724

3. 2-Dehydro-3-deoxy-L-arabinonate hydro-lyase (rxn01633_c0), EC 4.2.1.141, 4.2.1.43
   2-Dehydro-3-deoxy-L-pentonate → H2O + 2,5-Dioxopentanoate  (cytosol_0)
   Genes: fig|572547.3.peg.1412

Genes: fig|572547.3.peg.1794, fig|572547.3.peg.1724, fig|572547.3.peg.1412